Glyoxylate and dicarboxylate metabolism in Escherichia coli KTE187
Subsystem of AGORA2 Escherichia coli KTE187, a genome-scale metabolic model of Escherichia coli KTE187, version 2.01. It holds 20 reactions and 40 genes.

- 2-Hydroxy-3-oxoadipate + Carbon dioxide <-> 2-Oxoglutarate + glyoxylate + proton in the cytosol. 2-Hydroxy-3-oxoadipate glyoxylate-lyase (carboxylating), encoded by A13K_RS08745.
- 2 glyoxylate + proton -> 2-Hydroxy-3-oxopropanoate + Carbon dioxide in the cytosol. glyoxalate carboligase (EC 4.1.1.47), encoded by WP_001304821.1 or A13K_RS18090.
- 3-hydroxypyruvate <-> 2-Hydroxy-3-oxopropanoate in the cytosol. hydroxypyruvate isomerase (EC 5.3.1.22), encoded by WP_000943566.1 or A13K_RS18085 or A13K_RS06805.
- 2-Hydroxy-3-oxopropanoate + proton + Nicotinamide adenine dinucleotide - reduced -> D-glycerate + Nicotinamide adenine dinucleotide in the cytosol. tartronate semialdehyde reductase irreversible, encoded by (A13K_RS04750 or WP_001303675.1 or A13K_RS18080 or WP_000765831.1) or (A13K_RS18080 or WP_000765831.1 or A13K_RS04750 or WP_001303675.1).
- ATP + D-glycerate -> D-Glycerate 2-phosphate + ADP + proton in the cytosol. Glycerate Kinase (EC 2.7.1.165, 2.7.1.31), encoded by A13K_RS12455 or A13K_RS08075 or WP_001443142.1.
- 2-Hydroxy-3-oxopropanoate + proton + Nicotinamide adenine dinucleotide phosphate - reduced <-> D-glycerate + Nicotinamide adenine dinucleotide phosphate in the cytosol. tartronate semialdehyde reductase, NADP (EC 1.1.1.60), encoded by (WP_000765831.1 or A13K_RS18080 or WP_001303675.1 or A13K_RS04750) or (WP_000765831.1 or A13K_RS18080 or WP_001303675.1 or A13K_RS04750).
- glyoxylate + Water + Nicotinamide adenine dinucleotide -> 2 proton + Nicotinamide adenine dinucleotide - reduced + oxalate(2-) in the cytosol. Glyoxylate Oxidase, encoded by WP_000183973.1 or WP_001075697.1 or WP_000115952.1 or WP_000153502.1.
- Coenzyme A + proton + L-malate <-> Acetyl-CoA + glyoxylate + Water in the cytosol. Glyoxylate synthase, reversible (EC 2.3.3.9), encoded by 1181733.3.3566_45.peg or 1181733.3.37_44.peg.
- Formate + Nicotinamide adenine dinucleotide -> Carbon dioxide + Nicotinamide adenine dinucleotide - reduced in the cytosol. Formate Dehydrogenase (EC 1.2.1.2), encoded by A13K_RS13285 or (A13K_RS13295 or A13K_RS13300) or A13K_RS13290 or A13K_RS13190 or (A13K_RS00665 or A13K_RS00670) or A13K_RS00680 or A13K_RS00675 or A13K_RS00660.
- glycolaldehyde + Water + Nicotinamide adenine dinucleotide <-> glycolate + 2 proton + Nicotinamide adenine dinucleotide - reduced in the cytosol. Glycolaldehyde dehydrogenase (EC 1.2.1.21), encoded by A13K_RS13540.
- glycolate + O2 -> glyoxylate + Hydrogen peroxide in the cytosol. Glycolate oxidase (EC 1.1.3.15), encoded by unknown gene and A13K_RS05525.
- glycolate + Ubiquinone-8 -> glyoxylate + Ubiquinol-8 in the cytosol. Glycolate oxidase (EC 1.1.3.15), encoded by A13K_RS05525 and A13K_RS05535 and A13K_RS05530.
- glycolate + Menaquinone 8 -> glyoxylate + Menaquinol 8 in the cytosol. Glycolate oxidase (EC 1.1.3.15), encoded by A13K_RS05530 and A13K_RS05525 and A13K_RS05535.
- 2-Demethylmenaquinone 8 + glycolate -> 2-Demethylmenaquinol 8 + glyoxylate in the cytosol. Glycolate oxidase (EC 1.1.3.15), encoded by A13K_RS05525 and A13K_RS05535 and A13K_RS05530.
- proton + (S)-lactaldehyde + Nicotinamide adenine dinucleotide - reduced <-> (S)-propane-1,2-diol + Nicotinamide adenine dinucleotide in the cytosol. lacaldehyde reductase (S-propane-1,2-diol forming) (EC 1.1.1.77), encoded by (WP_001350150.1 or A13K_RS06530) or (WP_001350150.1 or A13K_RS06530).
- 2-phosphonatoglycolate(3-) + Water -> glycolate + hydrogenphosphate in the cytosol. Phosphoglycolate Phosphatase (EC 3.1.3.18), encoded by WP_001031712.1 or A13K_RS03530.
- proton + L-tartrate -> Carbon dioxide + D-glycerate in the cytosol. (R,R)-tartrate carboxy-lyase (D-glycerate-forming), irreversible, encoded by A13K_RS0123350 and A13K_RS0123350.
- L-tartrate -> Water + Oxaloacetate in the cytosol. L(+)-tartrate dehydratase (EC 4.2.1.32), encoded by A13K_RS05020 or A13K_RS05025.
- Nicotinamide adenine dinucleotide + L-tartrate <-> proton + Nicotinamide adenine dinucleotide - reduced + Oxaloglycolate in the cytosol. tartrate dehydrogenase (EC 1.1.1.93), encoded by (A13K_RS0123350 and A13K_RS0123350) or A13K_RS0123350.
- Nicotinamide adenine dinucleotide + meso-Tartrate <-> proton + Nicotinamide adenine dinucleotide - reduced + Oxaloglycolate in the cytosol. meso-Tartaric acid:NAD+ oxidoreductase (EC 1.1.1.93), encoded by (A13K_RS0123350 and A13K_RS0123350) or A13K_RS0123350.

Genes: A13K_RS08745, A13K_RS13285, A13K_RS13295, A13K_RS13300, A13K_RS13290, A13K_RS13190, A13K_RS00665, A13K_RS00670, A13K_RS00680, A13K_RS00675, A13K_RS00660, A13K_RS13540, WP_001304821.1, A13K_RS18090, WP_000183973.1, WP_001075697.1, WP_000115952.1, WP_000153502.1, 1181733.3.3566_45.peg, 1181733.3.37_44.peg, A13K_RS12455, A13K_RS08075, WP_001443142.1, A13K_RS05525, A13K_RS05535, A13K_RS05530, WP_000943566.1, A13K_RS18085, A13K_RS06805, WP_001350150.1, A13K_RS06530, WP_001031712.1, A13K_RS03530, A13K_RS0123350, A13K_RS05020, A13K_RS05025, A13K_RS04750, WP_001303675.1, A13K_RS18080, WP_000765831.1